One subsystem of filtered-Reactions.tbl (DriesClose/Validation-PaRMMoSaHN), a genome-scale metabolic model of an organism or community that the file does not name: 7 reactions and 3 genes.

- H2O + L-Cysteine -> H+ + Pyruvate + NH3 + H2S in the cytosol. L-Cysteine hydrogen-sulfide-lyase (deaminating; pyruvate-forming) (EC 4.4.1.1, 4.2.1.15), encoded by EABAIN_00305 or EABAIN_04230 or EABAIN_10765. KEGG R00782; MetaNetX MNXR96994.
- H2O + L-Cystine <-> Pyruvate + NH3 + Thiocysteine in the cytosol. L-Cystine L-Cysteine-lyase (deaminating) (EC 4.4.1.1, 4.2.1.15), encoded by EABAIN_00305 or EABAIN_04230 or EABAIN_10765. KEGG R02408; MetaNetX MNXR96943.
- H2O + Cystathionine -> Pyruvate + NH3 + Homocysteine in the cytosol. Cystathionine L-homocysteine-lyase (deaminating) (EC 4.4.1.13, 4.4.1.6, 4.4.1.8), encoded by EABAIN_00305 or EABAIN_04230.
- H2O + Selenocystathionine -> Pyruvate + NH3 + Selenohomocysteine in the cytosol. Selenocystathionine L-homocysteine-lyase (deaminating) (EC 4.4.1.13, 4.4.1.6, 4.4.1.8), encoded by EABAIN_00305 or EABAIN_04230. KEGG R04941; MetaNetX MNXR104316.
- H2O + H+ + S-Alkyl-L-cysteine -> Pyruvate + NH3 + Alkyl thiol in the cytosol. S-Alkyl-L-cysteine alkylthiol-lyase (deaminating) (EC 4.4.1.13, 4.4.1.6, 4.4.1.8), encoded by EABAIN_00305 or EABAIN_04230. KEGG R02953; MetaNetX MNXR107849.
- H2O + H+ + S-Aryl-L-cysteine -> Pyruvate + NH3 + RSH in the cytosol. RS-CH2-CH(NH3+)COO- thiol-lyase (deaminating) (EC 4.4.1.13, 4.4.1.6, 4.4.1.8), encoded by EABAIN_00305 or EABAIN_04230. KEGG R03528; MetaNetX MNXR108231.
- H2O + (2R)-2-azaniumyl-4-{[(2R)-2-azaniumyl-2-carboxylatoethyl]sulfanyl}butanoate -> Pyruvate + NH3 + Homocysteine in the cytosol. L-cystathionine L-homocysteine-lyase (deaminating; pyruvate-forming) (EC 4.4.1.13, 4.4.1.6, 4.4.1.8), encoded by EABAIN_00305 or EABAIN_04230.

Genes: EABAIN_00305, EABAIN_04230, EABAIN_10765

Subsystem: glucosinolate biosynthesis from phenylalanine